reduced_model_WT_P2_Bio143 (LewisLabUCSD/iCHO3K): TRANSPORT, GOLGI APPARATUS
Organism: an organism or community that the file does not name
56 reactions and 43 genes.

- alpha galnac globoside [cytosol] <-> alpha galnac globoside [Golgi apparatus]. acgagbside hs intracellular transport, no gene assigned.
- n-acetyl-d-glucosamine [Golgi apparatus] <-> n-acetyl-d-glucosamine [cytosol]. N-acetyl-glucosamine golgi transport, encoded by Abcc1.
- acetate [cytosol] <-> acetate [Golgi apparatus]. acetate transport, Golgi apparatus, encoded by Slc16a13.
- cdp-ribitol [cytosol] -> cdp-ribitol [Golgi apparatus]. CDP-ribitol transport, encoded by Slc38a2 or Slc7a2 or Slc6a14 or Slc7a1 or Slc38a1 or Slc38a4 or Slc7a3 or (Slc6a19 and Cltrn) or (Slc6a19 and Ace2).
- cdp c9h12n3o11p2 [cytosol] <-> CDP [Golgi apparatus]. CDP intracellular transport, encoded by Slc38a5 or Slc38a3.
- n-acylsphingosine [cytosol] <-> n-acylsphingosine [Golgi apparatus]. ceramide transport protein, encoded by Cert1.
- h2o + n-acylsphingosine -> r total + sphingosine in the Golgi apparatus. Alkaline Ceramidase 2 (Acer2) Or Alkaline Ceramidase 3 (Acer3), encoded by Acer2 or Acer3.
- rtotal c [cytosol] <-> r total [Golgi apparatus]. Fatty Acid Intracellular Transport, no gene assigned.
- sphingosine cytosol [cytosol] <-> sphingosine [Golgi apparatus]. Sphingosine Intracellular Transport, no gene assigned.
- d-glucosyl-n-acylsphingosine [cytosol] <-> d-glucosyl-n-acylsphingosine [Golgi apparatus]. ceramide transport protein, encoded by Cert1.
- cmp c9h12n3o8p [Golgi apparatus] + cmp-n-acetylneuraminate [cytosol] <-> cmp-n-acetylneuraminate [Golgi apparatus] + cmp c9h12n3o8p [cytosol]. CMP-Sia Golgi transport via CMP antiport, encoded by Slc35a1.
- co2 [cytosol] <-> co2 [Golgi apparatus]. CO2 Golgi transport, no gene assigned.
- CoA [cytosol] <-> CoA [Golgi apparatus]. CoA transport in Golgi via diffusion, no gene assigned.
- digalactosylceramidesulfate [cytosol] <-> digalactosylceramidesulfate [Golgi apparatus]. digalsgalside hs intracellular transport, no gene assigned.
- digalactosylceramide [cytosol] <-> digalactosylceramide [Golgi apparatus]. digalside hs intracellular transport, no gene assigned.
- f1alpha [Golgi apparatus] <-> f1alpha [lysosome]. F1alpha transport (from golgi to lysosome), no gene assigned.
- (gal)4 (glc)1 (glcnac)3 (lfuc)3 (cer)1 (13 - 14) [Golgi apparatus] <-> (gal)4 (glc)1 (glcnac)3 (lfuc)3 (cer)1 (13 - 14) [cytosol]. blood group intracellular transport, no gene assigned.
- gal-glcnac-gal globoside [cytosol] <-> gal-glcnac-gal globoside [Golgi apparatus]. galacglcgalgbside hs intracellular transport, no gene assigned.
- gdp-l-fucose [cytosol] + gmp c10h12n5o8p [Golgi apparatus] <-> gdp-l-fucose [Golgi apparatus] + gmp c10h12n5o8p [cytosol]. GDPFuc Golgi transport via GMP antiport, encoded by Slc35c1.
- d-glucose [cytosol] <-> d-glucose [Golgi apparatus]. glucose transport, Golgi apparatus, encoded by Slc2a1 or Slc50a1.
- gt1a [cytosol] <-> gt1a [Golgi apparatus]. gt1a hs intracellular transport, no gene assigned.
- h2o [cytosol] <-> h2o [Golgi apparatus]. H2O transport, Golgi apparatus, no gene assigned.
- atp c10h12n5o13p3 [Golgi apparatus] <-> atp c10h12n5o13p3 [cytosol]. HMR_6578, encoded by Arcn1 or Cope or Copa or Copb1 or Copg2 or Copg1 or Copb2.
- H+ [cytosol] + gdp c10h12n5o11p2 [cytosol] <-> H+ [Golgi apparatus] + gdp c10h12n5o11p2 [Golgi apparatus]. HMR_7743, encoded by Kpna6 or Xpo7 or Xpo6.
- H+ [Golgi apparatus] + sodium [cytosol] <-> H+ [cytosol] + sodium [Golgi apparatus]. sodium proton antiporter (H:NA is 1:1), encoded by Slc9a7 or Slc9a8.
- 9-o-acetylated gd3 [cytosol] <-> 9-o-acetylated gd3 [Golgi apparatus]. oagd3 hs intracellular transport, no gene assigned.
- 9-o-acetylated gt3 [cytosol] <-> 9-o-acetylated gt3 [Golgi apparatus]. oagt3 hs intracellular transport, no gene assigned.
- 3'-phosphoadenosine 5'-phosphosulfate; (2r,3s,4r,5r)-5-(6-amino-9h-purin-9-yl)-4-hydroxy-2-({[(sulfonatooxy)phosphinato]oxy}methyl)oxolan-3-yl phosphate [cytosol] <-> 3'-phosphoadenosine 5'-phosphosulfate; (2r,3s,4r,5r)-5-(6-amino-9h-purin-9-yl)-4-hydroxy-2-({[(sulfonatooxy)phosphinato]oxy}methyl)oxolan-3-yl phosphate [Golgi apparatus]. 3'-Phosphoadenylyl sufate Golgi transport, encoded by Slc35b2.
- adenosine 3',5'-bismonophosphate [Golgi apparatus] -> adenosine 3',5'-bismonophosphate [cytosol]. adenosine 3',5'-bisphosphate Golgi transport, no gene assigned.
- phosphatidylcholine [cytosol] <-> phosphatidylcholine [Golgi apparatus]. phosphatidylcholine scramblase, no gene assigned.
- phosphate [Golgi apparatus] -> phosphate [cytosol]. phosphate transport, Golgi apparatus, no gene assigned.
- sphingomyelin betaine [cytosol] <-> sphingomyelin betaine [Golgi apparatus]. sphingomyelin intracellular transport, no gene assigned.
- 3',5'-cyclic gmp [Golgi apparatus] <-> 3',5'-cyclic gmp [cytosol]. SameRxns098, no gene assigned.
- 1-phosphatidyl-1d-myo-inositol(1-) [Golgi apparatus] <-> 1-phosphatidyl-1d-myo-inositol(1-) [cytosol]. SameRxns108, no gene assigned.
- phosphatidylinositol 4,5-bisphosphate [Golgi apparatus] <-> phosphatidylinositol 4,5-bisphosphate [cytosol]. SameRxns109, no gene assigned.
- trihexosyl ceramide [cytosol] <-> trihexosyl ceramide [Golgi apparatus]. SameRxns148, no gene assigned.
- gd3 [cytosol] <-> gd3 [Golgi apparatus]. SameRxns149, no gene assigned.
- gt3 [cytosol] <-> gt3 [Golgi apparatus]. SameRxns150, no gene assigned.
- atp c10h12n5o13p3 [Golgi apparatus] <-> atp c10h12n5o13p3 [extracellular space]. SameRxns165, no gene assigned.
- protein-linked serine or threonine residue (o-glycosylation site) [Golgi apparatus] <-> protein-linked serine or threonine residue (o-glycosylation site) [lysosome]. Ser/Thr transport (from golgi to lysosome), no gene assigned.
- xyl-l-ser (protein) [endoplasmic reticulum] -> xyl-l-ser (protein) [Golgi apparatus]. Xyl-L-Ser (protein) transport from endoplasmic reticulum to Golgi apparatus, no gene assigned.
- phytoceramide [cytosol] -> phytoceramide [Golgi apparatus]. Phytoceramide Transport, Golgi Apparatus, encoded by Cert1.
- phytosphingosine [Golgi apparatus] -> phytosphingosine [cytosol]. Phytosphingosine Transport, from Golgi to Cytosol (Flippase?), no gene assigned.
- sphinganine c18h40no2 [cytosol] <-> sphinganine [Golgi apparatus]. Sphinganine Intracellular Transport, no gene assigned.
- dihydroceramide [cytosol] -> dihydroceramide [Golgi apparatus]. Dihydroceramide Transport, Golgi Apparatus, no gene assigned.
- (gal)1 (galnac)1 (glcnac)1 (ser/thr)1 [Golgi apparatus] -> (gal)1 (galnac)1 (glcnac)1 (ser/thr)1 [extracellular space]. HMR 7182, no gene assigned.
- Diacylglycerol [Golgi apparatus] -> Diacylglycerol [cytosol]. Diacylglycerol Golgi Export, no gene assigned.
- atp c10h12n5o13p3 [cytosol] + h2o [cytosol] + chsterol c [Golgi apparatus] -> H+ [cytosol] + phosphate [cytosol] + adp c10h12n5o10p2 [cytosol] + chsterol c [cytosol]. cholesterol efflux (ATP depedent), golgi, encoded by Abca1.
- chsterol c [cytosol] <-> chsterol c [Golgi apparatus]. HMR 1916, encoded by Npc1 or Npc2.
- sodium [cytosol] + magnesium [Golgi apparatus] -> magnesium [cytosol] + sodium [Golgi apparatus]. magnesium efflux, sodium dependent, golgi, encoded by LOC100771510.
- magnesium [cytosol] -> magnesium [Golgi apparatus]. magnesium transport (uniport), golgi, encoded by Mmgt1.
- udpgalactose [cytosol] + ump c9h11n2o9p [Golgi apparatus] <-> ump c9h11n2o9p [cytosol] + udpgalactose [Golgi apparatus]. UDP-Gal Golgi transport via CMP antiport, encoded by Slc35a2.
- ump c9h11n2o9p [cytosol] + udp-d-glucuronate [Golgi apparatus] <-> udp-d-glucuronate [cytosol] + ump c9h11n2o9p [Golgi apparatus]. UDPGlcA Golgi transport via UMP antiport, no gene assigned.
- udp-d-xylose [cytosol] + ump c9h11n2o9p [Golgi apparatus] <-> ump c9h11n2o9p [cytosol] + udp-d-xylose [Golgi apparatus]. UDP-Xyl Golgi transport via CMP antiport, encoded by Slc35b4.
- udp-n-acetyl-d-galactosamine [cytosol] + ump c9h11n2o9p [Golgi apparatus] <-> ump c9h11n2o9p [cytosol] + udp-n-acetyl-d-galactosamine [Golgi apparatus]. UDP-GalNAc Golgi transport via CMP antiport, encoded by Slc35a2.
- udp-n-acetyl-d-glucosamine [cytosol] + ump c9h11n2o9p [Golgi apparatus] <-> ump c9h11n2o9p [cytosol] + udp-n-acetyl-d-glucosamine [Golgi apparatus]. UDP-GlcNAc Golgi transport via CMP antiport, encoded by Slc35a3 or Slc35b4 or Slc35d2.

Genes: Abcc1, Slc16a13, Slc38a2, Slc7a2, Slc6a14, Slc7a1, Slc38a1, Slc38a4, Slc7a3, Slc6a19, Cltrn, Ace2, Slc38a5, Slc38a3, Cert1, Abca1, Slc35a1, Slc35c1, Slc2a1, Slc50a1, Npc1, Npc2, Arcn1, Cope, Copa, Copb1, Copg2, Copg1, Copb2, Kpna6, Xpo7, Xpo6, LOC100771510, Mmgt1, Slc9a7, Slc9a8, Slc35b2, Slc35a2, Slc35b4, Slc35a3, Slc35d2, Acer2, Acer3